Cysteine Metabolism in an organism or community that the file does not name
Subsystem of NT5004 (franciscozorrilla/melanie_screen_GEMs), a genome-scale metabolic model of an organism or community that the file does not name. It holds 10 reactions and 22 genes.
The model file names no subsystems; reactions are grouped by the subsystem or pathway that their identifiers have in BiGG, VMH, KEGG or MetaCyc, so a group may be only a fragment of its pathway.

1. Alanyl aminopeptidase (cys-gly) (AMPTASECG), EC 3.4.13.18
   Cys-Gly + H2O -> L-Cysteine + Glycine  (cytosol)
   Genes: NZ_CP040530_1_1942 or NZ_CP040530_1_4352

2. Cysteine synthase  Thiosulfate (AHSERL4), EC 2.5.1.47, 2.5.1.49, 4.2.99.8
   O-Acetyl-L-serine + Reduced thioredoxin + Thiosulfate <-> Acetate + L-Cysteine + H+ + Sulfite + Oxidized thioredoxin  (cytosol)

3. Cysteine Desulfhydrase (CYSDS), EC 4.4.1.8
   L-Cysteine + H2O -> Hydrogen sulfide + Ammonium + Pyruvate  (cytosol)
   Genes: NZ_CP040530_1_4227

4. Cysteine synthase (CYSS), EC 2.5.1.65
   O-Acetyl-L-serine + Hydrogen sulfide -> Acetate + L-Cysteine + H+  (cytosol)
   Genes: NZ_CP040530_1_4596 or NZ_CP040530_1_954

5. Cysteine transaminase (CYSTA), EC 2.6.1.3
   2-Oxoglutarate + L-Cysteine <-> L-Glutamate + Mercaptopyruvate  (cytosol)
   Genes: NZ_CP040530_1_1830

6. Sulfate adenyltransferase (SADT2), EC 2.7.7.4
   ATP + GTP + H2O + Sulfate -> Adenosine 5'-phosphosulfate + GDP + Phosphate + Diphosphate  (cytosol)
   Genes: NZ_CP040530_1_3122 or NZ_CP040530_1_597 or (NZ_CP040530_1_3122 and NZ_CP040530_1_3123) or (NZ_CP040530_1_3122 and NZ_CP040530_1_3347)

7. Adenylyl-sulfate kinase (ADSK), EC 2.7.1.25
   Adenosine 5'-phosphosulfate + ATP -> ADP + H+ + 3'-Phosphoadenylyl sulfate  (cytosol)
   Genes: NZ_CP040530_1_3121 or NZ_CP040530_1_3325

8. Phosphoadenylyl-sulfate reductase (thioredoxin) (PAPSR), EC 1.8.4.8
   3'-Phosphoadenylyl sulfate + Reduced thioredoxin -> 2 H+ + Adenosine 3',5'-bisphosphate + Sulfite + Oxidized thioredoxin  (cytosol)
   Genes: NZ_CP040530_1_2929 or NZ_CP040530_1_3799 or NZ_CP040530_1_4024 or NZ_CP040530_1_4190 or NZ_CP040530_1_89 or NZ_CP040530_1_943

9. 3',5'-bisphosphate nucleotidase (BPNT), EC 3.1.3.7
   H2O + Adenosine 3',5'-bisphosphate -> AMP + Phosphate  (cytosol)
   Genes: NZ_CP040530_1_1900 or NZ_CP040530_1_3119

10. Serine O-acetyltransferase (SERAT), EC 2.3.1.30
   Acetyl-CoA + L-Serine <-> O-Acetyl-L-serine + CoA  (cytosol)
   Genes: NZ_CP040530_1_1137 or NZ_CP040530_1_3102